PC (cumbof/muODE): xanthine and xanthosine salvage
Organism: an organism or community that the file does not name
13 reactions and 3 genes.

1. Adenosine:phosphate alpha-D-ribosyltransferase, EC 2.4.2.1
   Phosphate + Adenosine <=> Adenine + Ribose 1-phosphate  (cytosol)
   Genes: CP102288_1_2781

2. Deoxyadenosine:orthophosphate ribosyltransferase, EC 2.4.2.1
   Phosphate + Deoxyadenosine <=> Adenine + deoxyribose-1-phosphate  (cytosol)
   Genes: CP102288_1_2781

3. Deoxyguanosine:orthophosphate ribosyltransferase, EC 2.4.2.1
   Phosphate + Deoxyguanosine <=> Guanine + deoxyribose-1-phosphate  (cytosol)
   Genes: CP102288_1_2781

4. GMP:diphosphate 5-phospho-alpha-D-ribosyltransferase, EC 2.4.2.22
   PRPP + Guanine => H+ + PPi + GMP  (cytosol)
   Genes: CP102288_1_2410

5. guanosine:phosphate alpha-D-ribosyltransferase, EC 2.4.2.1
   Phosphate + Guanosine <=> Ribose 1-phosphate + Guanine  (cytosol)
   Genes: CP102288_1_2781

6. inosine:phosphate alpha-D-ribosyltransferase, EC 2.4.2.1
   Phosphate + Inosine <=> Ribose 1-phosphate + HYXN  (cytosol)
   Genes: CP102288_1_2781

7. Deoxyinosine:orthophosphate ribosyltransferase, EC 2.4.2.1
   Phosphate + Deoxyinosine <=> HYXN + deoxyribose-1-phosphate  (cytosol)
   Genes: CP102288_1_2781

8. deoxyuridine:orthophosphate 2-deoxy-D-ribosyltransferase, EC 2.4.2.1
   Phosphate + Deoxyuridine <=> Uracil + deoxyribose-1-phosphate  (cytosol)
   Genes: CP102288_1_2781

9. purine-nucleoside:phosphate ribosyltransferase, EC 2.4.2.1
   Phosphate + Nebularine <=> Ribose 1-phosphate + Purine  (cytosol)
   Genes: CP102288_1_2781

10. N-Ribosylnicotinamide:orthophosphate ribosyltransferase, EC 2.4.2.1
   Phosphate + N-Ribosylnicotinamide => H+ + Ribose 1-phosphate + Nicotinamide  (cytosol)
   Genes: CP102288_1_2781

11. Nicotinate D-ribonucleoside:orthophosphate ribosyltransferase, EC 2.4.2.1
   Phosphate + Nicotinate D-ribonucleoside => H+ + Ribose 1-phosphate + Niacin  (cytosol)
   Genes: CP102288_1_2781

12. Xanthosine:orthophosphate ribosyltransferase, EC 2.4.2.1
   Phosphate + Xanthosine => Ribose 1-phosphate + XAN  (cytosol)
   Genes: CP102288_1_2781

13. XMP:pyrophosphate phosphoribosyltransferase, EC 2.4.2.22
   PRPP + XAN => H+ + PPi + XMP  (cytosol)
   Genes: CP102288_1_2541

Genes: CP102288_1_2410, CP102288_1_2781, CP102288_1_2541